Unassigned in Pseudomonas aeruginosa
Subsystem of Pseudomonas_aeruginosa_KBase_DEMETER (hzauzqy/Exogenous-Nutrients), a genome-scale metabolic model of Pseudomonas aeruginosa. It holds 4 reactions and 5 genes.

1. Propinol Adenylate:Coa Ligase (AMP-Forming) Ec:6.2.1.17 Ec:6.2.1.1
   Propinol adenylate + CoA <-> AMP + H+ + Propanoyl-CoA  (cytosol)
   Genes: Pseudomonas_paraeruginosa_ATCC_9027.fna_assembly.RAST.CDS.5003 or Pseudomonas_paraeruginosa_ATCC_9027.fna_assembly.RAST.CDS.2546

2. ATP:(R)-Glycerate 3-Phosphotransferase Ec:2.7.1.31
   ATP + D-glycerate -> 3-Phospho-D-glycerate + ADP + H+  (cytosol)
   Genes: Pseudomonas_paraeruginosa_ATCC_9027.fna_assembly.RAST.CDS.3508

3. Isocitrate:NADP+ Oxidoreductase (Decarboxylating) Ec:1.1.1.42
   Isocitrate + NADP+ <-> oxalatosuccinate(3-) + H+ + NADPH  (cytosol)
   Genes: Pseudomonas_paraeruginosa_ATCC_9027.fna_assembly.RAST.CDS.265 or Pseudomonas_paraeruginosa_ATCC_9027.fna_assembly.RAST.CDS.264

4. Oxalosuccinate:NADP+ Oxidoreductase (Decarboxylating) Ec:1.1.1.42
   oxalatosuccinate(3-) + H+ -> 2-Oxoglutarate + CO2  (cytosol)
   Genes: Pseudomonas_paraeruginosa_ATCC_9027.fna_assembly.RAST.CDS.265 or Pseudomonas_paraeruginosa_ATCC_9027.fna_assembly.RAST.CDS.264

Genes: Pseudomonas_paraeruginosa_ATCC_9027.fna_assembly.RAST.CDS.265, Pseudomonas_paraeruginosa_ATCC_9027.fna_assembly.RAST.CDS.264, Pseudomonas_paraeruginosa_ATCC_9027.fna_assembly.RAST.CDS.5003, Pseudomonas_paraeruginosa_ATCC_9027.fna_assembly.RAST.CDS.2546, Pseudomonas_paraeruginosa_ATCC_9027.fna_assembly.RAST.CDS.3508